AGORA2 Escherichia coli FRIK1990, a genome-scale metabolic model of Escherichia coli FRIK1990: subsystems with one or two reactions

1. Salicylate hydroxylase (EC 1.14.13.1)
   1-Hydroxy-2-naphthoate + 2 H+ + NADH + O2 => 1,2-Naphthalenediol + CO2 + H2O + NAD+  (cytosol)
   Genes: WP_000170147.1
2. salicylate,NADH:oxygen oxidoreductase (1-hydroxylating, decarboxylating), EC 1.14.13.1
   H+ + NADH + O2 + Salicylic acid, o-Hydroxybenzoic acid => Catechol + CO2 + H2O + NAD+  (cytosol)
   Genes: WP_000170147.1
Subsystem: Polycyclic aromatic hydrocarbon degradation

1. 2-Isopentenyl-diphosphate:ATP delta2-isopentenyltransferase
   ATP + Dimethylallyl diphosphate + H+ <=> Isopentenyladenosine-5-triphosphate + Diphosphate  (cytosol)
   Genes: ECFRIK1990_RS21435 or WP_000764731.1
2. 2-Isopentenyl-diphosphate:ADP delta2-isopentenyltransferase
   ADP + Dimethylallyl diphosphate + H+ <=> Isopnetenyladenosine-5-diphosphate + Diphosphate  (cytosol)
   Genes: WP_000764731.1 or ECFRIK1990_RS21435
Subsystem: Zeatin biosynthesis

1. (3S)-3-Hydroxyacyl-CoA:NAD+ oxidoreductase
   (Hydroxymethylphenyl)succinyl-CoA + NAD+ <=> Benzoylsuccinyl-CoA + H+ + NADH  (cytosol)
   Genes: ECFRIK1990_RS25235 or ECFRIK1990_RS16695
2. 4-Carboxymethyl-4-methylbut-2-en-1,4-olide methylmutase
   4-Methylmuconolactone <=> 3-Methylmuconolactone  (cytosol)
   Genes: WP_001295318.1
Subsystem: Toluene degradation

1. 3-Hydroxypropionyl-CoA hydro-lyase
   3-hydroxypropanoyl-CoA(4-) <=> H2O + acryloyl-CoA(4-)  (cytosol)
   Genes: (ECFRIK1990_RS16695 or ECFRIK1990_RS25235) or (ECFRIK1990_RS13330 or WP_001069467.1)
Subsystem: Carbon fixation pathways in prokaryotes

1. 2-Aminobut-2-enoate aminohydrolase (spontaneous)
   2-Aminobut-2-enoate + H2O <=> 2-Oxobutanoate + Ammonium  (cytosol)
   Genes: ECFRIK1990_RS13670
Subsystem: Glycine, serine and threonine metabolism

1. biuret amidohydrolase
   Biuret + H2O <=> Allophanate + Ammonium  (cytosol)
   Genes: WP_000114984.1 or ECFRIK1990_RS21940
2. Biuret amidohydrolase
   Biuret + H2O + H+ <=> CO2 + Ammonium + Urea  (cytosol)
   Genes: WP_000114984.1 or ECFRIK1990_RS21940
Subsystem: Atrazine degradation

1. Benzamide diffusion extracellular to periplasm
   Benzamide [extracellular space] <=> Benzamide [periplasm]
Subsystem: Transport, extracellular

1. (3S)-citryl-CoA oxaloacetate-lyase (acetyl-CoA-forming)
   (3S)-Citryl-CoA <=> Acetyl-CoA + H+ + Oxaloacetate  (cytosol)
   Genes: ECFRIK1990_RS07610 or WP_000478717.1
Subsystem: C5-branched dibasic acid metabolism

1. Cytochrome c peroxidase, EC 1.11.1.5
   2 Ferrocytochrome C + Hydrogen peroxide + 2 H+ => 2 Ferricytochrome c + 2 H2O  (cytosol)
   Genes: WP_000784815.1
2. Inorganic Diphosphatase, EC 3.6.1.1
   H2O + Diphosphate => H+ + 2 phosphate  (cytosol)
   Genes: WP_000055075.1 or ECFRIK1990_RS27375
Subsystem: Oxidative phosphorylation

1. 3alpha,7alpha,24-trihydroxy-5beta-cholestanoyl-CoA oxidoreductase (NAD)
   25(S)-trihydroxycoprostanoyl-CoA + NAD+ <=> 3a,7a-Dihydroxy-5b-24-oxocholestanoyl-CoA + H+ + NADH  (cytosol)
   Genes: ECFRIK1990_RS25235 or ECFRIK1990_RS16695
2. 11-Deoxycorticosterone ketol-isomerase
   11-deoxycorticosterone <=> 20-Hydroxy-3-oxopregn-4-en-21-al  (cytosol)
   Genes: WP_001033898.1 or ECFRIK1990_RS19325
Subsystem: Steroid metabolism

1. isochorismatase, EC 3.3.2.1
   H2O + Isochorismate => 2,3-Dihydro-2,3-dihydroxybenzoate + Pyruvate  (cytosol)
   Genes: ECFRIK1990_RS03295 or WP_000891621.1
2. 2,3-dihydro-2,3-dihydroxybenzoate dehydrogenase, EC 1.3.1.28
   2,3-Dihydro-2,3-dihydroxybenzoate + NAD+ <=> 2,3-Dihydroxybenzoate + H+ + NADH  (cytosol)
   Genes: ECFRIK1990_RS03300
Subsystem: Biosynthesis of siderophore group nonribosomal peptides

1. CDP-4-dehydro-3,6-dideoxy-D-glucose:NAD+ 3-oxydoreductase
   CDP-4-dehydro-3-6-dideoxy-D-glucose + H2O + NAD+ <=> CDP-4-dehydro-6-deoxy-D-glucose + H+ + NADH  (cytosol)
   Genes: WP_000643340.1 or WP_000667043.1
2. CDP-4-dehydro-3,6-dideoxy-D-glucose:NADP+ 3-oxydoreductase
   CDP-4-dehydro-3-6-dideoxy-D-glucose + H2O + NADP+ <=> CDP-4-dehydro-6-deoxy-D-glucose + H+ + NADPH  (cytosol)
   Genes: WP_000667043.1 or WP_000643340.1
Subsystem: Polyketide sugar unit biosynthesis

1. 2,3-Dimethylmalate pyruvate-lyase
   2,3-Dimethylmalate <=> Propionate + Pyruvate  (cytosol)
   Genes: WP_000640002.1
Subsystem: Nicotine degradation

1. (Gibberellin-9),2-oxoglutarate:oxygen oxidoreductase (3beta-hydroxylating)
   2-Oxoglutarate + Gibberellin A9 + O2 <=> CO2 + Gibberellin A4 + Succinate  (cytosol)
   Genes: WP_000004024.1
2. (Gibberellin-20),2-oxoglutarate:oxygen oxidoreductase (3beta-hydroxylating)
   2-Oxoglutarate + Gibberellin 20 + O2 => CO2 + Gibberellin 1 + Succinate  (cytosol)
   Genes: WP_000004024.1
Subsystem: Diterpenoid biosynthesis

1. B-galactosidase (Lactulose)
   H2O + Lactulose => D-Fructose + D-Galactose  (cytosol)
   Genes: 1005478.3.374_12.peg or 1005478.3.3758_12.peg
Subsystem: Heparan sulfate degradation

1. glutamyl-tRNA reductase, EC 1.2.1.70
   L-Glutamyl-tRNA(Glu) + H+ + NADPH => L-Glutamate 1-semialdehyde + NADP+ + tRNA (Glu)  (cytosol)
   Genes: ECFRIK1990_RS08830 or WP_001299679.1
2. Glutamyl-tRNA synthetase, EC 6.1.1.17
   ATP + L-glutamate + tRNA (Glu) => AMP + L-Glutamyl-tRNA(Glu) + Diphosphate  (cytosol)
   Genes: ECFRIK1990_RS17320
Subsystem: tRNA Charging

1. Beta-Galactosidase, EC 3.2.1.23
   gibberellin A1(1-) + H2O => GA2 + D-Galactose  (cytosol)
   Genes: WP_000177948.1 or ECFRIK1990_RS02055
Subsystem: Glycosphingolipid metabolism

1. Glutathione Peroxidase, EC 1.11.1.9
   5(S)-HPETE(1-) + 2 Reduced glutathione => 5(S)-HETE + Oxidized glutathione + H2O  (cytosol)
   Genes: WP_001154193.1 or ECFRIK1990_RS12565
Subsystem: Arachidonic acid metabolism

1. Propanoyl Coenzyme A C-Acyltransferase cytosolic
   3a,7a-Dihydroxy-5b-24-oxocholestanoyl-CoA + CoA => chenodeoxycholoyl coenzyme a + Propanoyl-CoA  (cytosol)
   Genes: WP_001301800.1 or ECFRIK1990_RS02045
2. Alcohol Dehydrogenase Bile Acid Biosynthesis
   NAD+ + 5beta-cholestane-3alpha,7alpha,26-triol <=> H+ + NADH + 3alpha,7alpha-dihydroxy-5beta-cholestan-26-al  (cytosol)
   Genes: ECFRIK1990_RS23610 or ECFRIK1990_RS01965 or ECFRIK1990_RS27560 or ECFRIK1990_RS08985 or ECFRIK1990_RS10800
Subsystem: Bile acid synthesis

1. [Protein]-L-serine epimerase
   Protein serine <=> [Protein]-D-serine  (cytosol)
   Genes: ECFRIK1990_RS25930 or WP_000201819.1
2. ATP:protein-L-histidine N(pi)-phosphotransferase
   ATP + Protein histidine => ADP + H+ + Protein N-pros-phosphohistidine  (cytosol)
   Genes: ECFRIK1990_RS16475 or WP_000095707.1 or ECFRIK1990_RS21085
Subsystem: Histone phosphorylation

1. cis-2-Methyl-5-isopropylhexa-2,5-dienal dehydrogenase
   cis-2-Methyl-5-isopropylhexa-2,5-dienal + H2O + NAD+ <=> cis-2-Methyl-5-isopropylhexa-2,5-dienoic acid + 2 H+ + NADH  (cytosol)
   Genes: WP_000799956.1 or ECFRIK1990_RS22610
2. trans-2-Methyl-5-isopropylhexa-2,5-dienal dehydrogenase
   H2O + NAD+ + trans-2-Methyl-5-isopropylhexa-2,5-dienal <=> 2 H+ + NADH + trans-2-Methyl-5-isopropylhexa-2,5-dienoic acid  (cytosol)
   Genes: ECFRIK1990_RS22610 or WP_000799956.1
Subsystem: Limonene and pinene degradation

1. Ornithine racemase
   Ornithine <=> D-ornithinium(1+)  (cytosol)
   Genes: ECFRIK1990_RS16695 or ECFRIK1990_RS25235
Subsystem: D-Arginine and D-ornithine metabolism

1. (Z)-phenylacetaldehyde-oxime hydro-lyase
   (Z)-Phenylacetaldehyde oxime <=> Benzyl cyanide + H2O  (cytosol)
   Genes: ECFRIK1990_RS08755 or ECFRIK1990_RS26470
Subsystem: Cyanoamino acid metabolism

1. (R)-Pantetheine Amidohydrolase, EC 3.5.1.92
   H2O + pantetheine => cysteaminium + (R)-Pantothenate  (cytosol)
   Genes: ECFRIK1990_RS12740 or WP_000368529.1
2. ATP:Pantothenate 4-Phosphotransferase, EC 2.7.1.33
   N-[(R)-pantothenoyl]-L-cysteinate + ATP <=> N-((R)-4-Phosphopantothenoyl)-L-cysteine + ADP + H+  (cytosol)
   Genes: ECFRIK1990_RS25945
Subsystem: CoA catabolism

1. RE1944, EC 2.3.1.65
   ATP + Lipoate <=> lipoyl-AMP(1-) + Diphosphate  (cytosol)
   Genes: ECFRIK1990_RS34290
Subsystem: Lipoate metabolism

1. (R)-reticuline:NADP+ oxidoreductase
   1,2-Dehydroreticulinium + NADPH <=> NADP+ + (R)-Reticuline  (cytosol)
   Genes: WP_001143832.1 or ECFRIK1990_RS23165
2. S-Adenosyl-L-methionine:unsaturated-phospholipid methyltransferase
   S-Adenosyl-L-methionine + Phospholipid olefinic fatty acid <=> S-Adenosyl-L-homocysteine + H+ + Phospholipid methylene fatty acid  (cytosol)
   Genes: ECFRIK1990_RS25180
Subsystem: Isoquinoline alkaloid biosynthesis

1. Sedoheptulose 1,7-bisphosphate 1-phosphohydrolase
   H2O + Sedoheptulose 1,7-bisphosphate => phosphate + Sedoheptulose 7-phosphate  (cytosol)
   Genes: ECFRIK1990_RS14750
Subsystem: Carbon fixation in photosynthetic organisms

1. Se-Adenosylselenohomocysteine Hydrolase, EC 3.3.1.1
   H2O + Se-Adenosylselenohomocysteine => Adenosine + Selenohomocysteine  (cytosol)
   Genes: WP_000891621.1
2. Selenophosphate Synthase, EC 2.7.9.3
   ATP + H2O + Selenide => AMP + phosphate + Selenophosphate  (cytosol)
   Genes: ECFRIK1990_RS12845 or (WP_000371930.1 or WP_001450601.1)
Subsystem: Selenoamino acid metabolism